EMBL GEMs Gordonia terrae 3612: Exchange and demand reactions
Organism: Gordonia terrae 3612
159 reactions.

Boundary reactions, extracellular space, both ways: D-Glucose; H2O; H+; 2-Phosphoglycolate; 3,4-Dihydroxybenzoate; 4-Hydroxybenzoate; L-Alanine; 4-Hydroxy-L-threonine; Chloride; 5-Methylthio-D-ribose; L-Arabinose; L Arabinitol; 4-Aminobutanoate; Acetaldehyde; Choline; Phosphate; Acetyl-cystine-bimane; Adenosine; Inosine; Ammonium; 2-Oxoglutarate; L-Malate; D-Alanyl-D-alanine; L-Cysteine; D-Alanine; L-Glutamine; L-Serine; L-Threonine; L-Arginine; Allantoin; Cys-Gly; Maltose; N-Acetyl-D-glucosamine(anhydrous)N-Acetylmuramic acid; D Arabinose; Fe3+; L-Lysine; Ornithine; Potassium; L-Proline; Cellobiose; Methanol; Alpha Methyl D glucoside; Beta Methylglucoside; Bimane; R R 2 3 Butanediol; Butanol; Butanesulfonate; Butanesulfonate; Benzoate; Calcium; Cellulose (n=6 repeating units); Choline sulfate; Citrate; Magnesium; Mn2+; Co2+; Zinc; Succinate; Formate; CO2; Cytosine; Cu2+; Cyanate; O2; L-Glutamate; Deoxyadenosine; Decanoate (n-C10:0); 2-Dehydro-3-deoxy-D-gluconate; D-Lactate; D-Galacturonate; Ethanolamine; Ethanesulfonate; Ethanesulfonate; Fe2+; Enterochelin; Formamide; Folate; D-Fructose; Fumarate; D-Galactose; Reduced glutathione; D-Glucarate; D-Glucuronate; Beta-1,3/1,4-glucan (Barley, n=6, Glc beta1->3,4 Glc); Beta-1,3/1,4-glucan (Barley, n=4, Glc beta1->3,4 Glc); Glycerol 3-phosphate; D-Glyceraldehyde; Glycine betaine; Guanosine; Guanine; Hydrogen sulfide; 3-hydroxycinnamic acid; Protoheme; Hexanesulfonate; L-Histidine; 4-Hydroxyphenylacetate; 3-(3-hydroxy-phenyl)propionate; Hypoxanthine; Taurine; Isobutyrate; Isocitrate; Indole 3 acetaldehyde; L-Idonate; L-Isoleucine; Myo-Inositol; Isethionic acid; Isethionate; L-Lactate; Laminaribiose; Laminarin (n=30 repeat units, beta -1,3 glc); Maltoheptaose; Two linked disacharide pentapeptide murein units (uncrosslinked, middle of chain); Two disacharide linked murein units, pentapeptide crosslinked tetrapeptide (A2pm->D-ala) (middle of chain); Two disacharide linked murein units, pentapeptide corsslinked tripeptide (A2pm->A2pm) (middle of chain); Three linked disacharide pentapeptide murein units (uncrosslinked, middle of chain); Three disacharide linked murein units (pentapeptide crosslinked tetrapeptide (A2pm->D-ala) tetrapeptide corsslinked tetrapeptide (A2pm->D-ala)) (middle of chain); L-Methionine; Molybdate; Undecaprenyl-diphospho-N-acetylmuramoyl-(N-acetylglucosamine)-L-ala-D-glu-meso-2,6-diaminopimeloyl-D-ala-D-ala; Undecaprenyl diphosphate; Methanesulfonate; Nitrite; Nitrate; Nitric oxide; Undecaprenyl diphosphate galactose-rhamnose-mannose-abequose-acetyl; Octanoate (n-C8:0); (R)-Pantothenate; Propionate (n-C3:0); L-Prolinylglycine; Putrescine; P-methyltoluene; Pyridoxine; Pyruvate; Sulfate; Urate; L-Valine; Spermidine; Urea; D-Ribose; L-Rhamnose; Salmochelin-S4-Fe-III; Salmochelin-S4; D-Sorbitol; Shikimate; Sulfur; Sulfoacetate; Sulfoacetate; D-tartrate; Trehalose; Thiosulfate.

Boundary reactions, extracellular space, both ways: Uracil; Xanthine; Xanthosine; Xylotriose; D-Xylose; Xylobiose.

Boundary reactions, cytosol, leaves the system: 4-Hydroxy-benzyl alcohol; Bis-molybdopterin guanine dinucleotide; Siroheme.